2,4,5-trichlorophenoxyacetate degradation in Phycisphaera mikurensis
Subsystem of Phycisphaera-mikurensis (paromita98/RECONSTRUCTION-OF-GENOME-SCALE-METABOLIC-MODEL), a genome-scale metabolic model of Phycisphaera mikurensis. It holds 3 reactions and 1 gene.

reaction | equation | compartment | EC | gene rule | PMID
rxn02141_c0: 3-oxoadipate:NAD+ oxidoreductase | H+ + NADH + Maleylacetate -> NAD + 3-Oxoadipate | cytosol | 1.3.1.32 | NC_017080_1_3040676_3042100 | -
rxn02142_c0: 3-oxoadipate:NADP+ oxidoreductase | H+ + NADPH + Maleylacetate -> NADP + 3-Oxoadipate | cytosol | 1.3.1.32 | NC_017080_1_3040676_3042100 | -
rxn16086_c0: maleylacetate reductase | H+ + NADH + 5-Methylmaleylacetate -> NAD + 2-Methyl-3-oxoadipate | cytosol | 1.3.1.32 | NC_017080_1_3040676_3042100 | -